iAK692_autotrophy.xml (MEWorkbench/biocomponents): Gluconeogenesis (exclude glycolysis rxn)
Organism: an organism or community that the file does not name
9 reactions and 13 genes.

reaction | equation | compartment | EC | gene rule | PMID
SP0018 | alpha-D-glucose-6-phosphate ⇌ beta-D-glucose-6-phosphate | cytosol | 5.3.1.9 | SPLC1_S100740 | - Closed in the default model.
SP0017 | beta-D-glucose-6-phosphate ⇌ fructose-6-phosphate | cytosol | 5.3.1.9 | SPLC1_S100740 | - Closed in the default model.
SP0019 | 1,4-alpha-D-glucan + H2O → Maltohexaose | cytosol | 3.2.1.1 | SPLC1_S100220 | -
SP0026 | UDP-D-glucose → 1,4-beta-D-glucan + UDP | cytosol | 2.4.1.12 | SPLC1_S082190 | -
SP0020 | glycogen + phosphate → alpha-D-glucose-1-phosphate + limit dextrin | cytosol | 2.4.1.1 | SPLC1_S533470 or SPLC1_S590350 or SPLC1_S170710 or SPLC1_S202380 or SPLC1_S170720 | -
SP0022 | alpha-D-glucose-1-phosphate + ATP + H+ → ADP-D-glucose + diphosphate | cytosol | 2.7.7.27 | SPLC1_S052060 | -
SP0024 | ADP-D-glucose → ADP + glycogen + H+ | cytosol | 2.4.1.21 | SPLC1_S310420 or SPLC1_S510950 or SPLC1_S201820 or SPLC1_S200440 | -
SP0023 | glycogen → branching-glycogen | cytosol | 2.4.1.18 | SPLC1_S170710 or SPLC1_S202380 | -
SP0021 | branching-glycogen + phosphate → alpha-D-glucose-1-phosphate | cytosol | 2.4.1.1 | SPLC1_S533470 or SPLC1_S590350 | -

Genes: SPLC1_S100740, SPLC1_S100220, SPLC1_S533470, SPLC1_S590350, SPLC1_S170710, SPLC1_S202380, SPLC1_S170720, SPLC1_S052060, SPLC1_S310420, SPLC1_S510950, SPLC1_S201820, SPLC1_S200440, SPLC1_S082190